One subsystem of AGORA2 Escherichia coli P0299483 2, a genome-scale metabolic model of Escherichia coli P0299483 2, version 2.01: 190 reactions and 29 genes (part 2 of 2).

98. anteisoheptadecanoyl-CDPdiacylglycerolsn-glycerol-3-phosphate 3-phosphatidyltransferase, EC 2.7.8.5
   CDP-1,2-dianteisoheptadecanoylglycerol (14-methyl-hexadecanoyl, anteiso-C17) + Glycerol 3-phosphate => CMP + H+ + Phosphatidylglycerophosphate (14-methyl-hexadecanoyl, anteiso-C17)  (cytosol)
   Genes: ECP02994832_RS11980 or ECP02994832_RS14465

99. anteisoheptadecanoyl-Phosphatidylglycerophosphate phosphohydrolase, EC 3.1.3.27
   H2O + Phosphatidylglycerophosphate (14-methyl-hexadecanoyl, anteiso-C17) => Phosphatidylglycerol (14-methyl-hexadecanoyl, anteiso-C17) + phosphate  (cytosol)
   Genes: ECP02994832_RS19320 or ECP02994832_RS14955

100. anteisoheptadecanoyl-CDPdiacylglycerol-serine O-phosphatidyltransferase, EC 2.7.8.8
   CDP-1,2-dianteisoheptadecanoylglycerol (14-methyl-hexadecanoyl, anteiso-C17) + L-serine => CMP + H+ + Phosphatidylserine (14-methyl-hexadecanoyl, anteiso-C17)  (cytosol)
   Genes: ECP02994832_RS08190

101. anteisoheptadecanoyl-phosphatidylserine decarboxylase, EC 4.1.1.65
   H+ + Phosphatidylserine (14-methyl-hexadecanoyl, anteiso-C17) => CO2 + Phosphatidylethanolamine (14-methyl-hexadecanoyl, anteiso-C17)  (cytosol)
   Genes: ECP02994832_RS00545

102. isotetradecanoyl-glycerol-3-phosphate O-acyltransferase, EC 2.3.1.15
   Glycerol 3-phosphate + H+ + fa1coa,Iso-C14:0 CoA Isotetradecanoyl-CoA => 1-isotetradecanoyl-sn-glycerol 3-phosphate (12-methyl-tridecanoyl, iso-C14) + CoA  (cytosol)
   Genes: ECP02994832_RS01075 or (ECP02994832_RS05635 and ECP02994832_RS15870)

103. isotetradecanoyl-1-acylglycerol-3-phosphate O-acyltransferase, EC 2.3.1.51
   1-isotetradecanoyl-sn-glycerol 3-phosphate (12-methyl-tridecanoyl, iso-C14) + fa1coa,Iso-C14:0 CoA Isotetradecanoyl-CoA => CoA + H+ + 1,2-diisotetradecanoyl-sn-glycerol 3-phosphate (12-methyl-tridecanoyl, iso-C14)  (cytosol)
   Genes: ECP02994832_RS05810

104. isotetradecanoyl-phosphatidate cytidylyltransferase, EC 2.7.7.41
   CTP + H+ + 1,2-diisotetradecanoyl-sn-glycerol 3-phosphate (12-methyl-tridecanoyl, iso-C14) => CDP-1,2-diisotetradecanoylglycerol (12-methyl-tridecanoyl, iso-C14) + Diphosphate  (cytosol)
   Genes: ECP02994832_RS20555 or ECP02994832_RS14460

105. isotetradecanoyl-CDPdiacylglycerolsn-glycerol-3-phosphate 3-phosphatidyltransferase, EC 2.7.8.5
   CDP-1,2-diisotetradecanoylglycerol (12-methyl-tridecanoyl, iso-C14) + Glycerol 3-phosphate => CMP + H+ + Phosphatidylglycerophosphate (12-methyltridecanoyl, iso-C14)  (cytosol)
   Genes: ECP02994832_RS11980 or ECP02994832_RS14465

106. isotetradecanoyl-Phosphatidylglycerophosphate phosphohydrolase, EC 3.1.3.27
   H2O + Phosphatidylglycerophosphate (12-methyltridecanoyl, iso-C14) => Phosphatidylglycerol (12-methyltridecanoyl, iso-C14) + phosphate  (cytosol)
   Genes: ECP02994832_RS19320 or ECP02994832_RS14955

107. isotetradecanoyl-CDPdiacylglycerol-serine O-phosphatidyltransferase, EC 2.7.8.8
   CDP-1,2-diisotetradecanoylglycerol (12-methyl-tridecanoyl, iso-C14) + L-serine => CMP + H+ + Phosphatidylserine (12-methyl-tridecanoyl, iso-C14)  (cytosol)
   Genes: ECP02994832_RS08190

108. isotetradecanoyl-phosphatidylserine decarboxylase, EC 4.1.1.65
   H+ + Phosphatidylserine (12-methyl-tridecanoyl, iso-C14) => CO2 + Phosphatidylethanolamine (12-methyl-tridecanoyl, iso-C14)  (cytosol)
   Genes: ECP02994832_RS00545

109. isopentadecanoyl-glycerol-3-phosphate O-acyltransferase, EC 2.3.1.15
   Glycerol 3-phosphate + H+ + fa3coa,Iso-C15:0 CoA Isopentadecanoyl-CoA => 1-isopentadecanoyl-sn-glycerol 3-phosphate (13-methyl-tetradecanoyl, iso-C15) + CoA  (cytosol)
   Genes: ECP02994832_RS01075 or (ECP02994832_RS15870 and ECP02994832_RS05635)

110. isopentadecanoyl-1-acylglycerol-3-phosphate O-acyltransferase, EC 2.3.1.51
   1-isopentadecanoyl-sn-glycerol 3-phosphate (13-methyl-tetradecanoyl, iso-C15) + fa3coa,Iso-C15:0 CoA Isopentadecanoyl-CoA => CoA + H+ + 1,2-diisopentadecanoyl-sn-glycerol 3-phosphate (13-methyl-tetradecanoyl, iso-C15)  (cytosol)
   Genes: ECP02994832_RS05810

111. isopentadecanoyl-phosphatidate cytidylyltransferase, EC 2.7.7.41
   CTP + H+ + 1,2-diisopentadecanoyl-sn-glycerol 3-phosphate (13-methyl-tetradecanoyl, iso-C15) => CDP-1,2-diisopentadecanoylglycerol (13-methyl-tetradecanoyl, iso-C15) + Diphosphate  (cytosol)
   Genes: ECP02994832_RS14460 or ECP02994832_RS20555

112. isopentadecanoyl-CDPdiacylglycerolsn-glycerol-3-phosphate 3-phosphatidyltransferase, EC 2.7.8.5
   CDP-1,2-diisopentadecanoylglycerol (13-methyl-tetradecanoyl, iso-C15) + Glycerol 3-phosphate => CMP + H+ + Phosphatidylglycerophosphate (13-methyltetradecanoyl, iso-C15)  (cytosol)
   Genes: ECP02994832_RS14465 or ECP02994832_RS11980

113. isopentadecanoyl-Phosphatidylglycerophosphate phosphohydrolase, EC 3.1.3.27
   H2O + Phosphatidylglycerophosphate (13-methyltetradecanoyl, iso-C15) => Phosphatidylglycerol (13-methyltetradecanoyl, iso-C15) + phosphate  (cytosol)
   Genes: ECP02994832_RS19320 or ECP02994832_RS14955

114. isopentadecanoyl-CDPdiacylglycerol-serine O-phosphatidyltransferase, EC 2.7.8.8
   CDP-1,2-diisopentadecanoylglycerol (13-methyl-tetradecanoyl, iso-C15) + L-serine => CMP + H+ + Phosphatidylserine (13-methyl-tetradecanoyl, iso-C15)  (cytosol)
   Genes: ECP02994832_RS08190

115. isopentadecanoyl-phosphatidylserine decarboxylase, EC 4.1.1.65
   H+ + Phosphatidylserine (13-methyl-tetradecanoyl, iso-C15) => CO2 + Phosphatidylethanolamine (13-methyl-tetradecanoyl, iso-C15)  (cytosol)
   Genes: ECP02994832_RS00545

116. isohexadecanoyl-glycerol-3-phosphate O-acyltransferase, EC 2.3.1.15
   Glycerol 3-phosphate + H+ + fa6coa,Iso-C16:0 CoA Isohexadecanoyl-CoA => 1-isohexadecanoyl-sn-glycerol 3-phosphate (14-methyl-pentadecanoyl, iso-C16) + CoA  (cytosol)
   Genes: ECP02994832_RS01075 or (ECP02994832_RS05635 and ECP02994832_RS15870)

117. isohexadecanoyl-1-acylglycerol-3-phosphate O-acyltransferase, EC 2.3.1.51
   1-isohexadecanoyl-sn-glycerol 3-phosphate (14-methyl-pentadecanoyl, iso-C16) + fa6coa,Iso-C16:0 CoA Isohexadecanoyl-CoA => CoA + H+ + 1,2-diisohexadecanoyl-sn-glycerol 3-phosphate (14-methyl-pentadecanoyl, iso-C16)  (cytosol)
   Genes: ECP02994832_RS05810

118. isohexadecanoyl-phosphatidate cytidylyltransferase, EC 2.7.7.41
   CTP + H+ + 1,2-diisohexadecanoyl-sn-glycerol 3-phosphate (14-methyl-pentadecanoyl, iso-C16) => CDP-1,2-diisohexadecanoylglycerol (14-methyl-pentadecanoyl, iso-C16) + Diphosphate  (cytosol)
   Genes: ECP02994832_RS20555 or ECP02994832_RS14460

119. isohexadecanoyl-CDPdiacylglycerolsn-glycerol-3-phosphate 3-phosphatidyltransferase, EC 2.7.8.5
   CDP-1,2-diisohexadecanoylglycerol (14-methyl-pentadecanoyl, iso-C16) + Glycerol 3-phosphate => CMP + H+ + Phosphatidylglycerophosphate (14-methylpentadecanoyl, iso-C16)  (cytosol)
   Genes: ECP02994832_RS14465 or ECP02994832_RS11980

120. isohexadecanoyl-Phosphatidylglycerophosphate phosphohydrolase, EC 3.1.3.27
   H2O + Phosphatidylglycerophosphate (14-methylpentadecanoyl, iso-C16) => Phosphatidylglycerol (14-methylpentadecanoyl, iso-C16) + phosphate  (cytosol)
   Genes: ECP02994832_RS19320 or ECP02994832_RS14955

121. isohexadecanoyl-CDPdiacylglycerol-serine O-phosphatidyltransferase, EC 2.7.8.8
   CDP-1,2-diisohexadecanoylglycerol (14-methyl-pentadecanoyl, iso-C16) + L-serine => CMP + H+ + Phosphatidylserine (14-methyl-pentadecanoyl, iso-C16)  (cytosol)
   Genes: ECP02994832_RS08190

122. isohexadecanoyl-phosphatidylserine decarboxylase, EC 4.1.1.65
   H+ + Phosphatidylserine (14-methyl-pentadecanoyl, iso-C16) => CO2 + Phosphatidylethanolamine (14-methyl-pentadecanoyl, iso-C16)  (cytosol)
   Genes: ECP02994832_RS00545

123. isoheptadecanoyl-glycerol-3-phosphate O-acyltransferase, EC 2.3.1.15
   Glycerol 3-phosphate + fa11coa, Iso-C17:0 CoA Isoheptadecanoyl-CoA => 1-isoheptadecanoyl-sn-glycerol 3-phosphate (15-methyl-hexadecanoyl, iso-C17) + CoA  (cytosol)
   Genes: ECP02994832_RS01075 or (ECP02994832_RS15870 and ECP02994832_RS05635)

124. isoheptadecanoyl-1-acylglycerol-3-phosphate O-acyltransferase, EC 2.3.1.51
   1-isoheptadecanoyl-sn-glycerol 3-phosphate (15-methyl-hexadecanoyl, iso-C17) + fa11coa, Iso-C17:0 CoA Isoheptadecanoyl-CoA => CoA + 1,2-diisoheptadecanoyl-sn-glycerol 3-phosphate (15-methyl-hexadecanoyl, iso-C17)  (cytosol)
   Genes: ECP02994832_RS05810

125. isoheptadecanoyl-phosphatidate cytidylyltransferase, EC 2.7.7.41
   CTP + H+ + 1,2-diisoheptadecanoyl-sn-glycerol 3-phosphate (15-methyl-hexadecanoyl, iso-C17) => CDP-1,2-diisoheptadecanoylglycerol (15-methyl-hexadecanoyl, iso-C17) + Diphosphate  (cytosol)
   Genes: ECP02994832_RS14460 or ECP02994832_RS20555

126. isoheptadecanoyl-CDPdiacylglycerolsn-glycerol-3-phosphate 3-phosphatidyltransferase, EC 2.7.8.5
   CDP-1,2-diisoheptadecanoylglycerol (15-methyl-hexadecanoyl, iso-C17) + Glycerol 3-phosphate => CMP + H+ + Phosphatidylglycerophosphate (15-methyl-hexadecanoyl, iso-C17)  (cytosol)
   Genes: ECP02994832_RS11980 or ECP02994832_RS14465

127. isoheptadecanoyl-Phosphatidylglycerophosphate phosphohydrolase, EC 3.1.3.27
   H2O + Phosphatidylglycerophosphate (15-methyl-hexadecanoyl, iso-C17) => Phosphatidylglycerol (15-methyl-hexadecanoyl, iso-C17) + phosphate  (cytosol)
   Genes: ECP02994832_RS19320 or ECP02994832_RS14955

128. isoheptadecanoyl-CDPdiacylglycerol-serine O-phosphatidyltransferase, EC 2.7.8.8
   CDP-1,2-diisoheptadecanoylglycerol (15-methyl-hexadecanoyl, iso-C17) + L-serine => CMP + H+ + Phosphatidylserine (15-methyl-hexadecanoyl, iso-C17)  (cytosol)
   Genes: ECP02994832_RS08190

129. isoheptadecanoyl-phosphatidylserine decarboxylase, EC 4.1.1.65
   H+ + Phosphatidylserine (15-methyl-hexadecanoyl, iso-C17) => CO2 + Phosphatidylethanolamine (15-methyl-hexadecanoyl, iso-C17)  (cytosol)
   Genes: ECP02994832_RS00545

130. Glycerol-3-Phosphate Dehydrogenase (NAD), EC 1.1.1.94
   Glycerol 3-phosphate + NAD+ <=> Dihydroxyacetone phosphate + H+ + NADH  (cytosol)
   Genes: ECP02994832_RS03165

131. Alkaline Phosphatase, EC 3.1.3.1
   Dihydroxyacetone phosphate + H2O => glycerone + phosphate  (cytosol)
   Genes: ECP02994832_RS19485

132. glycerol-3-phosphate dehydrogenase (NADP), EC 1.1.1.94
   Glycerol 3-phosphate + NADP+ => Dihydroxyacetone phosphate + H+ + NADPH  (cytosol)
   Genes: ECP02994832_RS03165

133. glycerol-3-phosphate dehydrogenase (ubiquinone-8), EC 1.1.99.5
   Glycerol 3-phosphate + Ubiquinone-8 => Dihydroxyacetone phosphate + Ubiquinol-8  (cytosol)
   Genes: ECP02994832_RS04135 or (ECP02994832_RS10335 and ECP02994832_RS10340)

134. glycerol-3-phosphate dehydrogenase (menaquinone-8), EC 1.1.99.5
   Glycerol 3-phosphate + Menaquinone 8 => Dihydroxyacetone phosphate + Menaquinol 8  (cytosol)
   Genes: ECP02994832_RS04135 or (ECP02994832_RS10335 and ECP02994832_RS10340)

135. glycerol-3-phosphate dehydrogenase (demethylmenaquinone-8), EC 1.1.99.5
   2-Demethylmenaquinone 8 + Glycerol 3-phosphate => 2-Demethylmenaquinol 8 + Dihydroxyacetone phosphate  (cytosol)
   Genes: ECP02994832_RS04135 or (ECP02994832_RS10340 and ECP02994832_RS10335)

136. glycerol 3 phosphate dehydrogenase FAD irreversible
   FAD + Glycerol 3-phosphate => Dihydroxyacetone phosphate + FADH2  (cytosol)
   Genes: ECP02994832_RS10335 or ECP02994832_RS04135 or ECP02994832_RS10340

137. Phosphatidylserine syntase (n-C14:0), EC 2.7.8.8
   CDP-1,2-ditetradecanoylglycerol + L-serine => CMP + H+ + phosphatidylserine (ditetradecanoyl, n-C14:0)  (cytosol)
   Genes: ECP02994832_RS08190

138. Phosphatidylserine decarboxylase (n-C14:0), EC 4.1.1.65
   H+ + phosphatidylserine (ditetradecanoyl, n-C14:0) => CO2 + phosphatidylethanolamine (ditetradecanoyl, n-C14:0)  (cytosol)
   Genes: ECP02994832_RS00545

139. 6-carboxyhexanoate-CoA ligase, EC 6.2.1.14
   ATP + CoA + Pimelate => AMP + Pimeloyl-CoA + Diphosphate  (cytosol)

140. diacylglycerol kinase (n-C12:0), EC 2.7.1.107
   1,2-Diacyl-sn-glycerol (didodecanoyl, n-C12:0) + ATP => ADP + H+ + 1,2-didodecanoyl-sn-glycerol 3-phosphate  (cytosol)
   Genes: ECP02994832_RS01070

141. diacylglycerol kinase (n-C14:0), EC 2.7.1.107
   1,2-Diacyl-sn-glycerol (ditetradecanoyl, n-C14:0) + ATP => ADP + H+ + 1,2-ditetradecanoyl-sn-glycerol 3-phosphate  (cytosol)
   Genes: ECP02994832_RS01070

142. diacylglycerol kinase (n-C14:1), EC 2.7.1.107
   1,2-Diacyl-sn-glycerol (ditetradec-7-enoyl, n-C14:1) + ATP => ADP + H+ + 1,2-ditetradec-7-enoyl-sn-glycerol 3-phosphate  (cytosol)
   Genes: ECP02994832_RS01070

143. diacylglycerol kinase (n-C16:0), EC 2.7.1.107
   1,2-Diacyl-sn-glycerol (dihexadecanoyl, n-C16:0) + ATP => ADP + H+ + 1,2-dihexadecanoyl-sn-glycerol 3-phosphate  (cytosol)
   Genes: ECP02994832_RS01070

144. diacylglycerol kinase (n-C16:1), EC 2.7.1.107
   1,2-Diacyl-sn-glycerol (dihexadec-9-enoyl, n-C16:1) + ATP => ADP + H+ + 1,2-dihexadec-9-enoyl-sn-glycerol 3-phosphate  (cytosol)
   Genes: ECP02994832_RS01070

145. diacylglycerol kinase (n-C18:0), EC 2.7.1.107
   1,2-Diacyl-sn-glycerol (dioctadecanoyl, n-C18:0) + ATP => ADP + H+ + 1,2-dioctadecanoyl-sn-glycerol 3-phosphate  (cytosol)
   Genes: ECP02994832_RS01070

146. diacylglycerol kinase (n-C18:1), EC 2.7.1.107
   1,2-Diacyl-sn-glycerol (dioctadec-11-enoyl, n-C18:1) + ATP => ADP + H+ + 1,2-dioctadec-11-enoyl-sn-glycerol 3-phosphate  (cytosol)
   Genes: ECP02994832_RS01070

147. Glycerophosphodiester Phosphodiesterase (Glycerophosphocholine), EC 3.1.4.2, 3.1.4.46
   sn-Glycero-3-phosphocholine + H2O => Choline + Glycerol 3-phosphate + H+  (cytosol)
   Genes: ECP02994832_RS04025 or ECP02994832_RS10350

148. anteisoheptadecanoyl-Diacylglycerol kinase, EC 2.7.1.107
   1,2-Dianteisoheptadecanoyl-sn-glycerol + ATP => ADP + H+ + 1,2-dianteisoheptadecanoyl-sn-glycerol 3-phosphate (14-methyl-hexadecanoyl, anteiso-C17)  (cytosol)
   Genes: ECP02994832_RS01070

149. anteisopentadecanoyl-Diacylglycerol kinase, EC 2.7.1.107
   1,2-Dianteisopentadecanoyl-sn-glycerol + ATP => ADP + H+ + 1,2-dianteisopentadecanoyl-sn-glycerol 3-phosphate (12-methyl-tetradecanoyl, anteiso-C15)  (cytosol)
   Genes: ECP02994832_RS01070

150. isoheptadecanoyl-Diacylglycerol kinase, EC 2.7.1.107
   1,2-Diisoheptadecanoyl-sn-glycerol + ATP => ADP + H+ + 1,2-diisoheptadecanoyl-sn-glycerol 3-phosphate (15-methyl-hexadecanoyl, iso-C17)  (cytosol)
   Genes: ECP02994832_RS01070

151. isohexadecanoyl-Diacylglycerol kinase, EC 2.7.1.107
   1,2-Diisohexadecanoyl-sn-glycerol + ATP => ADP + H+ + 1,2-diisohexadecanoyl-sn-glycerol 3-phosphate (14-methyl-pentadecanoyl, iso-C16)  (cytosol)
   Genes: ECP02994832_RS01070

152. isopentadecanoyl-Diacylglycerol kinase, EC 2.7.1.107
   1,2-Diisopentadecanoyl-sn-glycerol + ATP => ADP + H+ + 1,2-diisopentadecanoyl-sn-glycerol 3-phosphate (13-methyl-tetradecanoyl, iso-C15)  (cytosol)
   Genes: ECP02994832_RS01070

153. isotetradecanoyl-Diacylglycerol kinase, EC 2.7.1.107
   1,2-Diisotetradecanoyl-sn-glycerol + ATP => ADP + H+ + 1,2-diisotetradecanoyl-sn-glycerol 3-phosphate (12-methyl-tridecanoyl, iso-C14)  (cytosol)
   Genes: ECP02994832_RS01070

154. Lysophospholipase L1 (2-acylglycerophosphoethanolamine, n-C12:0), EC 3.1.1.5
   1-Acyl-sn-glycero-3-phosphoethanolamine (n-C12:0) + H2O => laurate + sn-Glycero-3-phosphoethanolamine + H+  (cytosol)
   Genes: ECP02994832_RS02085

155. Glycerophosphodiester phosphodiesterase (Glycerophosphoethanolamine), EC 3.1.4.46
   sn-Glycero-3-phosphoethanolamine + H2O => Ethanolamine + Glycerol 3-phosphate + H+  (cytosol)
   Genes: ECP02994832_RS04025 or ECP02994832_RS10350

156. Lysophospholipase L1 (2-acylglycerophosphoethanolamine, n-C14:0), EC 3.1.1.5
   1-Acyl-sn-glycero-3-phosphoethanolamine (n-C14:0) + H2O => sn-Glycero-3-phosphoethanolamine + H+ + tetradecanoate (n-C14:0)  (cytosol)
   Genes: ECP02994832_RS02085

157. Lysophospholipase L1 (2-acylglycerophosphoethanolamine, n-C14:1), EC 3.1.1.5
   1-Acyl-sn-glycero-3-phosphoethanolamine (n-C14:1) + H2O => sn-Glycero-3-phosphoethanolamine + H+ + tetradecenoate (n-C14:1)  (cytosol)
   Genes: ECP02994832_RS02085

158. Lysophospholipase L1 (2-acylglycerophosphoethanolamine, n-C16:0), EC 3.1.1.5
   1-Acyl-sn-glycero-3-phosphoethanolamine (n-C16:0) + H2O => sn-Glycero-3-phosphoethanolamine + H+ + Hexadecanoate (n-C16:0)  (cytosol)
   Genes: ECP02994832_RS02085

159. Lysophospholipase L1 (2-acylglycerophosphoethanolamine, n-C16:1), EC 3.1.1.5
   1-Acyl-sn-glycero-3-phosphoethanolamine (n-C16:1) + H2O => sn-Glycero-3-phosphoethanolamine + H+ + Hexadecenoate (n-C16:1)  (cytosol)
   Genes: ECP02994832_RS02085

160. Lysophospholipase L1 (2-acylglycerophosphoethanolamine, n-C18:0), EC 3.1.1.5
   1-Acyl-sn-glycero-3-phosphoethanolamine (n-C18:0) + H2O => sn-Glycero-3-phosphoethanolamine + H+ + octadecanoate (n-C18:0)  (cytosol)
   Genes: ECP02994832_RS02085

161. Lysophospholipase L1 (2-acylglycerophosphoethanolamine, n-C18:1), EC 3.1.1.5
   1-Acyl-sn-glycero-3-phosphoethanolamine (n-C18:1) + H2O => sn-Glycero-3-phosphoethanolamine + H+ + octadecenoate (n-C18:1)  (cytosol)
   Genes: ECP02994832_RS02085

162. Lysophospholipase L1 (2-acylglycerophosphoglycerol, n-C12:0), EC 3.1.1.5
   1-Acyl-sn-glycero-3-phosphoglycerol (n-C12:0) + H2O => laurate + Glycerophosphoglycerol + H+  (cytosol)
   Genes: ECP02994832_RS02085

163. Glycerophosphodiester phosphodiesterase (Glycerophosphoglycerol), EC 3.1.4.46
   Glycerophosphoglycerol + H2O => Glycerol 3-phosphate + Glycerol + H+  (cytosol)
   Genes: ECP02994832_RS04025 or ECP02994832_RS10350

164. Lysophospholipase L1 (2-acylglycerophosphoglycerol, n-C14:0), EC 3.1.1.5
   1-Acyl-sn-glycero-3-phosphoglycerol (n-C14:0) + H2O => Glycerophosphoglycerol + H+ + tetradecanoate (n-C14:0)  (cytosol)
   Genes: ECP02994832_RS02085

165. Lysophospholipase L1 (2-acylglycerophosphoglycerol, n-C14:1), EC 3.1.1.5
   1-Acyl-sn-glycero-3-phosphoglycerol (n-C14:1) + H2O => Glycerophosphoglycerol + H+ + tetradecenoate (n-C14:1)  (cytosol)
   Genes: ECP02994832_RS02085

166. Lysophospholipase L1 (2-acylglycerophosphoglycerol, n-C16:0), EC 3.1.1.5
   1-Acyl-sn-glycero-3-phosphoglycerol (n-C16:0) + H2O => Glycerophosphoglycerol + H+ + Hexadecanoate (n-C16:0)  (cytosol)
   Genes: ECP02994832_RS02085

167. Lysophospholipase L1 (2-acylglycerophosphoglycerol, n-C16:1), EC 3.1.1.5
   1-Acyl-sn-glycero-3-phosphoglycerol (n-C16:1) + H2O => Glycerophosphoglycerol + H+ + Hexadecenoate (n-C16:1)  (cytosol)
   Genes: ECP02994832_RS02085

168. Lysophospholipase L1 (2-acylglycerophosphoglycerol, n-C18:0), EC 3.1.1.5
   1-Acyl-sn-glycero-3-phosphoglycerol (n-C18:0) + H2O => Glycerophosphoglycerol + H+ + octadecanoate (n-C18:0)  (cytosol)
   Genes: ECP02994832_RS02085

169. Lysophospholipase L1 (2-acylglycerophosphoglycerol, n-C18:1), EC 3.1.1.5
   1-Acyl-sn-glycero-3-phosphoglycerol (n-C18:1) + H2O => Glycerophosphoglycerol + H+ + octadecenoate (n-C18:1)  (cytosol)
   Genes: ECP02994832_RS02085

170. Lysophospholipase L2 (2-acylglycerophosphotidate, n-C12:0), EC 3.1.1.5
   2-dodecanoyl-sn-glycerol 3-phosphate + H2O => laurate + Glycerol 3-phosphate + 2 H+  (cytosol)
   Genes: ECP02994832_RS02085

171. Lysophospholipase L2 (2-acylglycerophosphotidate, n-C14:0), EC 3.1.1.5
   2-tetradecanoyl-sn-glycerol 3-phosphate + H2O => Glycerol 3-phosphate + 2 H+ + tetradecanoate (n-C14:0)  (cytosol)
   Genes: ECP02994832_RS02085

172. Lysophospholipase L2 (2-acylglycerophosphotidate, n-C14:1), EC 3.1.1.5
   2-tetradec-7-enoyl-sn-glycerol 3-phosphate + H2O => Glycerol 3-phosphate + 2 H+ + tetradecenoate (n-C14:1)  (cytosol)
   Genes: ECP02994832_RS02085

173. Lysophospholipase L2 (2-acylglycerophosphotidate, n-C16:0), EC 3.1.1.5
   2-hexadecanoyl-sn-glycerol 3-phosphate + H2O => Glycerol 3-phosphate + 2 H+ + Hexadecanoate (n-C16:0)  (cytosol)
   Genes: ECP02994832_RS02085

174. Lysophospholipase L2 (2-acylglycerophosphotidate, n-C16:1), EC 3.1.1.5
   2-hexadec-9-enoyl-sn-glycerol 3-phosphate + H2O => Glycerol 3-phosphate + 2 H+ + Hexadecenoate (n-C16:1)  (cytosol)
   Genes: ECP02994832_RS02085

175. Lysophospholipase L2 (2-acylglycerophosphotidate, n-C18:0), EC 3.1.1.5
   2-octadecanoyl-sn-glycerol 3-phosphate + H2O => Glycerol 3-phosphate + 2 H+ + octadecanoate (n-C18:0)  (cytosol)
   Genes: ECP02994832_RS02085

176. Lysophospholipase L2 (2-acylglycerophosphotidate, n-C18:1), EC 3.1.1.5
   2-octadec-11-enoyl-sn-glycerol 3-phosphate + H2O => Glycerol 3-phosphate + 2 H+ + octadecenoate (n-C18:1)  (cytosol)
   Genes: ECP02994832_RS02085

177. Lysophospholipase L2 (2-acylglycerophosphoethanolamine, n-C12:0), EC 3.1.1.5
   2-Acyl-sn-glycero-3-phosphoethanolamine (n-C12:0) + H2O => laurate + sn-Glycero-3-phosphoethanolamine + H+  (cytosol)
   Genes: ECP02994832_RS02085

178. Lysophospholipase L2 (2-acylglycerophosphoethanolamine, n-C14:0), EC 3.1.1.5
   2-Acyl-sn-glycero-3-phosphoethanolamine (n-C14:0) + H2O => sn-Glycero-3-phosphoethanolamine + H+ + tetradecanoate (n-C14:0)  (cytosol)
   Genes: ECP02994832_RS02085

179. Lysophospholipase L2 (2-acylglycerophosphoethanolamine, n-C14:1), EC 3.1.1.5
   2-Acyl-sn-glycero-3-phosphoethanolamine (n-C14:1) + H2O => sn-Glycero-3-phosphoethanolamine + H+ + tetradecenoate (n-C14:1)  (cytosol)
   Genes: ECP02994832_RS02085

180. Lysophospholipase L2 (2-acylglycerophosphoethanolamine, n-C16:0), EC 3.1.1.5
   2-Acyl-sn-glycero-3-phosphoethanolamine (n-C16:0) + H2O => sn-Glycero-3-phosphoethanolamine + H+ + Hexadecanoate (n-C16:0)  (cytosol)
   Genes: ECP02994832_RS02085

181. Lysophospholipase L2 (2-acylglycerophosphoethanolamine, n-C16:1), EC 3.1.1.5
   2-Acyl-sn-glycero-3-phosphoethanolamine (n-C16:1) + H2O => sn-Glycero-3-phosphoethanolamine + H+ + Hexadecenoate (n-C16:1)  (cytosol)
   Genes: ECP02994832_RS02085

182. Lysophospholipase L2 (2-acylglycerophosphoethanolamine, n-C18:0), EC 3.1.1.5
   2-Acyl-sn-glycero-3-phosphoethanolamine (n-C18:0) + H2O => sn-Glycero-3-phosphoethanolamine + H+ + octadecanoate (n-C18:0)  (cytosol)
   Genes: ECP02994832_RS02085

183. Lysophospholipase L2 (2-acylglycerophosphoethanolamine, n-C18:1), EC 3.1.1.5
   2-Acyl-sn-glycero-3-phosphoethanolamine (n-C18:1) + H2O => sn-Glycero-3-phosphoethanolamine + H+ + octadecenoate (n-C18:1)  (cytosol)
   Genes: ECP02994832_RS02085

184. Lysophospholipase L2 (2-acylglycerophosphoglycerol, n-C12:0), EC 3.1.1.5
   2-Acyl-sn-glycero-3-phosphoglycerol (n-C12:0) + H2O => laurate + Glycerophosphoglycerol + H+  (cytosol)
   Genes: ECP02994832_RS02085

185. Lysophospholipase L2 (2-acylglycerophosphoglycerol, n-C14:0), EC 3.1.1.5
   2-Acyl-sn-glycero-3-phosphoglycerol (n-C14:0) + H2O => Glycerophosphoglycerol + H+ + tetradecanoate (n-C14:0)  (cytosol)
   Genes: ECP02994832_RS02085

186. Lysophospholipase L2 (2-acylglycerophosphoglycerol, n-C14:1), EC 3.1.1.5
   2-Acyl-sn-glycero-3-phosphoglycerol (n-C14:1) + H2O => Glycerophosphoglycerol + H+ + tetradecenoate (n-C14:1)  (cytosol)
   Genes: ECP02994832_RS02085

187. Lysophospholipase L2 (2-acylglycerophosphoglycerol, n-C16:0), EC 3.1.1.5
   2-Acyl-sn-glycero-3-phosphoglycerol (n-C16:0) + H2O => Glycerophosphoglycerol + H+ + Hexadecanoate (n-C16:0)  (cytosol)
   Genes: ECP02994832_RS02085

188. Lysophospholipase L2 (2-acylglycerophosphoglycerol, n-C16:1), EC 3.1.1.5
   2-Acyl-sn-glycero-3-phosphoglycerol (n-C16:1) + H2O => Glycerophosphoglycerol + H+ + Hexadecenoate (n-C16:1)  (cytosol)
   Genes: ECP02994832_RS02085

189. Lysophospholipase L2 (2-acylglycerophosphoglycerol, n-C18:0), EC 3.1.1.5
   2-Acyl-sn-glycero-3-phosphoglycerol (n-C18:0) + H2O => Glycerophosphoglycerol + H+ + octadecanoate (n-C18:0)  (cytosol)
   Genes: ECP02994832_RS02085

190. Lysophospholipase L2 (2-acylglycerophosphoglycerol, n-C18:1), EC 3.1.1.5
   2-Acyl-sn-glycero-3-phosphoglycerol (n-C18:1) + H2O => Glycerophosphoglycerol + H+ + octadecenoate (n-C18:1)  (cytosol)
   Genes: ECP02994832_RS02085

Subsystem: Glycerophospholipid metabolism